One subsystem of RAW264_7_finalmodel (mabouelkheirdepauw/modelwithlactateandacetate), a genome-scale metabolic model of Mus musculus: 6 reactions and 74 genes (part 1 of 2).

1. ATP synthase (four protons for one ATP), EC 3.6.3.14
   ADP [mitochondrion] + 4 H+ [cytoplasm] + Phosphate [mitochondrion] -> ATP [mitochondrion] + H2O [mitochondrion] + 3 H+ [mitochondrion]
   Genes: (Atp5f1a and Atp5f1c and Atp5f1d and Atp5f1b and S0001 or Atp5f1d and Atp5f1b and Atp5f1a and Atp5f1c and S0001 or Atp5f1d and Atp5f1a and Atp5f1b and Atp5f1c and S0001 or Atp5f1d and Atp5f1c and Atp5f1b and Atp5f1a and S0001 or Atp5f1d and Atp5f1c and Atp5f1a and S0001 and Atp5f1b or Atp5f1d and S0001 and Atp5f1b and Atp5f1a and Atp5f1c or Atp5f1d and Atp5f1c and Atp5f1a and Atp5f1b and S0001 or Atp5f1d and Atp5f1c and S0001 and Atp5f1b and Atp5f1a or Atp5f1d and Atp5f1b and Atp5f1a and Atp5f1c and S0001 or Atp5f1a and Atp5f1d and S0001 and Atp5f1b and Atp5f1c or Atp5f1d and Atp5f1a and Atp5f1b and Atp5f1c and S0001 or Atp5f1d and Atp5f1a and S0001 and Atp5f1b and Atp5f1c or Atp5f1c and Atp5f1d and Atp5f1a and Atp5f1b and S0001 or Atp5f1d and Atp5f1a and Atp5f1c and Atp5f1b and S0001 or Atp5f1a and Atp5f1c and Atp5f1d and S0001 and Atp5f1b or Atp5f1c and Atp5f1d and S0001 and Atp5f1b and Atp5f1a or Atp5f1d and Atp5f1a and S0001 and Atp5f1b and Atp5f1c or Atp5f1a and Atp5f1d and Atp5f1b and Atp5f1c and S0001 or Atp5f1d and Atp5f1a and S0001 and Atp5f1b and Atp5f1c or Atp5f1c and Atp5f1d and Atp5f1a and S0001 and Atp5f1b or Atp5f1d and S0001 and Atp5f1b and Atp5f1a and Atp5f1c or Atp5f1c and Atp5f1d and Atp5f1b and Atp5f1a and S0001 or Atp5f1d and Atp5f1a and Atp5f1c and S0001 and Atp5f1b or Atp5f1d and Atp5f1a and Atp5f1b and Atp5f1c and S0001) and (Gm4853 and Nsf and S0001 and Atp5mf and Atp5pb and Atp5pf and Atp5mc3 and Atp5me or Nsf and Atp5pf and Atp5me and Gm10039 and Atp5pb and Gm4853 and S0001 and Atp5mf or Gm4853 and Nsf and Gm10039 and S0001 and Atp5pb and Atp5pf and Atp5mf and Atp5me or Gm4853 and Atp5mc3 and Nsf and S0001 and Atp5mf and Atp5pf and Atp5me and Atp5pb or Nsf and Atp5mf and Atp5pb and S0001 and Atp5me and Gm10039 and Gm4853 and Atp5pf or Gm4853 and Nsf and Gm10039 and Atp5pf and Atp5mf and S0001 and Atp5me and Atp5pb or Gm4853 and Gm10231 and Nsf and S0001 and Atp5mf and Atp5pb and Atp5pf and Atp5me or Atp5mc3 and Nsf and Atp5pf and Atp5pb and S0001 and Atp5me and Gm4853 and Atp5mf or Nsf and Atp5pb and S0001 and Atp5me and Gm4853 and Atp5pf and Atp5mc3 and Atp5mf or Gm4853 and Nsf and S0001 and Atp5pb and Atp5pf and Atp5mf and Atp5mc3 and Atp5me or Nsf and S0001 and Atp5pb and Atp5pf and Atp5me and Gm4853 and Atp5mf and Atp5mc3 or Gm4853 and Nsf and S0001 and Atp5pb and Atp5mf and Atp5pf and Atp5me and Gm10039 or Nsf and Atp5mf and S0001 and Atp5pb and Atp5me and Gm4853 and Gm10231 and Atp5pf or Nsf and S0001 and Atp5me and Atp5pb and Gm4853 and Atp5pf and Atp5mc3 and Atp5mf or Atp5mc3 and Nsf and S0001 and Atp5pf and Atp5me and Atp5pb and Gm4853 and Atp5mf or Gm4853 and S0001 and Nsf and Atp5mf and Gm10231 and Atp5me and Atp5pf and Atp5pb or Nsf and S0001 and Atp5pb and Atp5me and Gm4853 and Gm10231 and Atp5mf and Atp5pf or Atp5mc3 and Nsf and Atp5mf and S0001 and Atp5pf and Atp5me and Atp5pb and Gm4853 or Gm4853 and Atp5mc3 and Nsf and S0001 and Atp5pf and Atp5mf and Atp5me and Atp5pb or Gm4853 and Gm10231 and Nsf and S0001 and Atp5mf and Atp5pb and Atp5pf and Atp5me or Gm4853 and Atp5mc3 and Nsf and S0001 and Atp5pf and Atp5mf and Atp5me and Atp5pb or Gm4853 and Nsf and Gm10039 and Atp5mf and Atp5pb and S0001 and Atp5pf and Atp5me or Gm4853 and Nsf and Gm10039 and S0001 and Atp5pb and Atp5pf and Atp5mf and Atp5me or Nsf and S0001 and Atp5pb and Atp5me and Gm4853 and Atp5mc3 and Atp5mf and Atp5pf or Nsf and S0001 and Atp5pf and Atp5me and Atp5pb and Gm4853 and Gm10231 and Atp5mf or Nsf and Atp5pb and Atp5mf and S0001 and Atp5me and Gm4853 and Atp5pf and Atp5mc3 or Gm4853 and Nsf and Gm10039 and Atp5pf and S0001 and Atp5pb and Atp5mf and Atp5me or Nsf and Atp5mf and S0001 and Atp5pb and Atp5me and Gm4853 and Atp5mc3 and Atp5pf or Gm4853 and Atp5mc3 and Nsf and S0001 and Atp5pb and Atp5mf and Atp5pf and Atp5me or Nsf and Atp5mf and S0001 and Atp5pb and Atp5pf and Atp5me and Atp5mc3 and Gm4853 or Gm4853 and Gm10231 and Nsf and S0001 and Atp5pb and Atp5pf and Atp5mf and Atp5me or Nsf and S0001 and Atp5pb and Atp5pf and Atp5me and Gm10039 and Gm4853 and Atp5mf or Nsf and Atp5pb and S0001 and Atp5me and Gm10039 and Gm4853 and Atp5pf and Atp5mf or Gm4853 and Gm10231 and Nsf and S0001 and Atp5pf and Atp5mf and Atp5me and Atp5pb or Gm4853 and Nsf and S0001 and Atp5mf and Atp5pb and Atp5pf and Atp5me and Atp5mc3 or Nsf and Atp5mf and S0001 and Atp5me and Atp5pb and Gm4853 and Atp5mc3 and Atp5pf or Nsf and S0001 and Atp5me and Atp5pb and Gm4853 and Gm10231 and Atp5mf and Atp5pf or Gm4853 and Atp5mc3 and Nsf and S0001 and Atp5mf and Atp5pb and Atp5pf and Atp5me or Gm4853 and Nsf and S0001 and Gm10039 and Atp5pf and Atp5mf and Atp5me and Atp5pb or Gm4853 and Atp5mc3 and Nsf and S0001 and Atp5mf and Atp5pb and Atp5pf and Atp5me or Gm4853 and Gm10231 and Nsf and S0001 and Atp5pb and Atp5pf and Atp5mf and Atp5me or Gm4853 and Nsf and S0001 and Atp5mf and Atp5pb and Atp5pf and Atp5mc3 and Atp5me or Nsf and S0001 and Atp5pb and Atp5me and Gm10039 and Gm4853 and Atp5pf and Atp5mf or Nsf and Atp5pf and Atp5mf and S0001 and Atp5pb and Atp5me and Gm4853 and Atp5mc3 or Nsf and Atp5mf and S0001 and Atp5me and Gm10039 and Atp5pb and Gm4853 and Atp5pf or Gm4853 and Nsf and S0001 and Atp5pf and Atp5mf and Atp5me and Atp5mc3 and Atp5pb or Gm4853 and Nsf and S0001 and Atp5mf and Atp5pf and Atp5me and Gm10039 and Atp5pb or Gm4853 and Nsf and S0001 and Atp5pb and Atp5pf and Atp5mf and Atp5me and Atp5mc3 or Gm4853 and Nsf and S0001 and Atp5mf and Gm10231 and Atp5pb and Atp5pf and Atp5me or Gm4853 and Nsf and S0001 and Atp5pf and Atp5mf and Atp5mc3 and Atp5me and Atp5pb or Gm10231 and Nsf and Atp5mf and Atp5pb and S0001 and Atp5me and Gm4853 and Atp5pf or Gm4853 and Gm10231 and Nsf and S0001 and Atp5pf and Atp5mf and Atp5pb and Atp5me or Gm10231 and Nsf and Atp5pf and Atp5mf and S0001 and Atp5me and Atp5pb and Gm4853 or Gm4853 and Nsf and S0001 and Atp5mf and Atp5pf and Atp5me and Gm10039 and Atp5pb or Gm4853 and Atp5mc3 and Nsf and S0001 and Atp5pf and Atp5pb and Atp5mf and Atp5me or Nsf and S0001 and Atp5me and Gm10039 and Atp5pb and Gm4853 and Atp5mf and Atp5pf or Gm4853 and Nsf and S0001 and Atp5pf and Atp5mf and Atp5pb and Atp5me and Gm10039 or Gm10231 and Nsf and Atp5pf and S0001 and Atp5me and Atp5pb and Gm4853 and Atp5mf or Gm4853 and Nsf and S0001 and Atp5pb and Atp5pf and Atp5mf and Atp5me and Atp5mc3 or Gm4853 and Nsf and S0001 and Atp5mf and Atp5pf and Atp5me and Gm10039 and Atp5pb or Gm4853 and Nsf and S0001 and Gm10039 and Atp5pb and Atp5mf and Atp5pf and Atp5me or Gm10231 and Nsf and Atp5mf and Atp5pb and S0001 and Atp5me and Gm4853 and Atp5pf or Gm4853 and Atp5mc3 and Nsf and S0001 and Atp5pb and Atp5pf and Atp5mf and Atp5me or Gm4853 and Nsf and S0001 and Atp5pf and Atp5mf and Atp5me and Atp5mc3 and Atp5pb or Atp5mc3 and Nsf and Atp5pb and S0001 and Atp5me and Gm4853 and Atp5mf and Atp5pf or Gm4853 and Nsf and S0001 and Gm10039 and Atp5mf and Atp5pf and Atp5me and Atp5pb or Gm4853 and Nsf and Gm10039 and Atp5mf and S0001 and Atp5pb and Atp5pf and Atp5me or Gm4853 and Nsf and S0001 and Gm10039 and Atp5mf and Atp5pb and Atp5pf and Atp5me or Gm4853 and Nsf and S0001 and Atp5mf and Gm10231 and Atp5pb and Atp5pf and Atp5me or Gm4853 and Gm10231 and Nsf and S0001 and Atp5pf and Atp5mf and Atp5me and Atp5pb or Gm4853 and Nsf and S0001 and Atp5mf and Atp5pb and Atp5pf and Atp5mc3 and Atp5me or Gm10231 and Nsf and Atp5mf and S0001 and Atp5pb and Atp5pf and Atp5me and Gm4853 or Gm4853 and Nsf and S0001 and Gm10039 and Atp5pf and Atp5mf and Atp5me and Atp5pb or Gm4853 and Nsf and S0001 and Atp5pb and Atp5pf and Atp5mf and Atp5me and Gm10039 or Gm4853 and Nsf and S0001 and Gm10039 and Atp5mf and Atp5pb and Atp5pf and Atp5me or Gm4853 and Nsf and S0001 and Atp5pf and Atp5mf and Atp5me and Atp5mc3 and Atp5pb or Nsf and S0001 and Atp5pb and Atp5me and Gm4853 and Gm10231 and Atp5mf and Atp5pf or Gm4853 and Nsf and S0001 and Atp5pf and Atp5pb and Atp5mf and Atp5me and Atp5mc3 or Gm4853 and Nsf and S0001 and Atp5pf and Atp5mf and Gm10231 and Atp5me and Atp5pb or Atp5mc3 and Gm4853 and Nsf and Atp5mf and S0001 and Atp5me and Atp5pf and Atp5pb or Gm4853 and Nsf and Gm10039 and Atp5mf and S0001 and Atp5pf and Atp5me and Atp5pb or Gm4853 and Atp5mc3 and Nsf and S0001 and Atp5pf and Atp5mf and Atp5pb and Atp5me or Gm4853 and Atp5mc3 and Nsf and S0001 and Atp5mf and Atp5pf and Atp5me and Atp5pb or Nsf and Atp5mf and Atp5pb and S0001 and Atp5me and Gm4853 and Atp5mc3 and Atp5pf or Gm10231 and Nsf and S0001 and Atp5me and Atp5pb and Gm4853 and Atp5mf and Atp5pf or Gm10231 and Nsf and Atp5pb and S0001 and Atp5me and Gm4853 and Atp5mf and Atp5pf or Gm4853 and Nsf and Gm10039 and Atp5pb and S0001 and Atp5mf and Atp5pf and Atp5me or Gm4853 and Atp5mc3 and Nsf and S0001 and Atp5pb and Atp5mf and Atp5pf and Atp5me or Nsf and S0001 and Atp5me and Atp5mc3 and Atp5pb and Gm4853 and Atp5mf and Atp5pf or Gm4853 and Atp5mc3 and Nsf and S0001 and Atp5mf and Atp5pb and Atp5pf and Atp5me or Gm10231 and Nsf and Atp5pb and S0001 and Atp5me and Gm4853 and Atp5mf and Atp5pf or Gm10231 and Nsf and S0001 and Atp5pb and Atp5me and Gm4853 and Atp5mf and Atp5pf or Nsf and S0001 and Atp5pb and Atp5me and Gm10039 and Gm4853 and Atp5mf and Atp5pf or Nsf and Atp5mf and S0001 and Atp5me and Atp5pb and Gm4853 and Atp5mc3 and Atp5pf or Gm4853 and Atp5mc3 and Nsf and S0001 and Atp5mf and Atp5pf and Atp5me and Atp5pb or Gm4853 and Nsf and S0001 and Atp5pf and Atp5mf and Atp5pb and Atp5me and Atp5mc3 or Nsf and Atp5pf and S0001 and Atp5me and Atp5pb and Gm4853 and Gm10231 and Atp5mf or Gm4853 and Nsf and S0001 and Atp5mf and Atp5mc3 and Atp5pf and Atp5me and Atp5pb or Gm4853 and Nsf and Gm10039 and Atp5pf and S0001 and Atp5mf and Atp5me and Atp5pb or Gm4853 and Gm10231 and Nsf and S0001 and Atp5mf and Atp5pf and Atp5me and Atp5pb or Gm4853 and Nsf and S0001 and Gm10231 and Atp5mf and Atp5pf and Atp5me and Atp5pb or Gm4853 and Atp5mc3 and Nsf and S0001 and Atp5pf and Atp5mf and Atp5me and Atp5pb or Atp5mc3 and Nsf and Atp5pb and Atp5pf and Atp5me and Gm4853 and S0001 and Atp5mf or Nsf and S0001 and Atp5pb and Atp5me and Gm4853 and Atp5pf and Atp5mc3 and Atp5mf or Nsf and Atp5mf and Atp5pb and S0001 and Atp5me and Atp5mc3 and Gm4853 and Atp5pf or Gm4853 and Nsf and S0001 and Gm10039 and Atp5pb and Atp5mf and Atp5pf and Atp5me or Gm4853 and Atp5mc3 and Nsf and S0001 and Atp5mf and Atp5pb and Atp5pf and Atp5me or Nsf and S0001 and Atp5pf and Atp5me and Atp5pb and Gm4853 and Atp5mf and Atp5mc3 or Gm4853 and Nsf and Gm10039 and Atp5mf and S0001 and Atp5pf and Atp5me and Atp5pb or Gm4853 and Nsf and S0001 and Atp5mf and Atp5pb and Atp5pf and Atp5me and Atp5mc3 or Gm4853 and Nsf and S0001 and Atp5pb and Atp5mf and Atp5pf and Atp5me and Gm10039 or Gm4853 and Gm10231 and Nsf and S0001 and Atp5pb and Atp5pf and Atp5mf and Atp5me or Gm4853 and Atp5mc3 and Nsf and S0001 and Atp5pf and Atp5mf and Atp5me and Atp5pb or Nsf and Atp5pf and Atp5mf and S0001 and Atp5pb and Atp5me and Atp5mc3 and Gm4853 or Gm4853 and Nsf and S0001 and Atp5mf and Gm10231 and Atp5pb and Atp5pf and Atp5me or Gm4853 and Gm10231 and Nsf and S0001 and Atp5mf and Atp5pb and Atp5pf and Atp5me or Gm4853 and Nsf and S0001 and Atp5pf and Atp5mf and Atp5pb and Atp5me and Gm10039 or Nsf and Atp5pf and S0001 and Atp5pb and Atp5me and Gm10039 and Gm4853 and Atp5mf or Nsf and Atp5mf and Atp5pb and Atp5me and Gm4853 and S0001 and Atp5pf and Atp5mc3 or Gm4853 and Nsf and S0001 and Atp5mf and Atp5pf and Atp5mc3 and Atp5me and Atp5pb or Gm4853 and Nsf and S0001 and Atp5pb and Atp5pf and Atp5mf and Atp5mc3 and Atp5me or Gm4853 and Nsf and S0001 and Atp5pb and Atp5mf and Atp5pf and Atp5me and Gm10039 or Gm4853 and Nsf and S0001 and Atp5mf and Gm10231 and Atp5pb and Atp5pf and Atp5me or Nsf and S0001 and Atp5me and Atp5mc3 and Atp5pb and Gm4853 and Atp5mf and Atp5pf or Gm4853 and Nsf and S0001 and Atp5pb and Atp5mf and Gm10231 and Atp5pf and Atp5me or Nsf and Atp5mf and S0001 and Atp5pb and Atp5me and Gm4853 and Atp5mc3 and Atp5pf or Gm10231 and Nsf and Atp5pb and S0001 and Atp5pf and Atp5me and Gm4853 and Atp5mf or Gm4853 and Gm10231 and Nsf and Atp5pf and Atp5mf and S0001 and Atp5pb and Atp5me or Gm4853 and Nsf and S0001 and Atp5mf and Atp5pb and Atp5mc3 and Atp5pf and Atp5me or Gm4853 and Nsf and Gm10039 and Atp5pb and S0001 and Atp5pf and Atp5mf and Atp5me or Gm4853 and Nsf and S0001 and Atp5mf and Atp5pb and Atp5mc3 and Atp5pf and Atp5me or Gm4853 and Nsf and S0001 and Atp5pf and Atp5mf and Gm10231 and Atp5pb and Atp5me or Gm4853 and Nsf and Gm10039 and S0001 and Atp5pf and Atp5mf and Atp5me and Atp5pb or Gm4853 and Nsf and S0001 and Atp5mf and Atp5pf and Atp5me and Gm10039 and Atp5pb or Gm4853 and Nsf and S0001 and Atp5mf and Atp5pf and Atp5mc3 and Atp5me and Atp5pb or Nsf and S0001 and Gm10039 and Atp5me and Atp5pb and Gm4853 and Atp5mf and Atp5pf or Nsf and S0001 and Atp5me and Atp5pb and Gm4853 and Gm10231 and Atp5mf and Atp5pf or Gm4853 and Nsf and S0001 and Gm10039 and Atp5pf and Atp5mf and Atp5me and Atp5pb or Nsf and Atp5pb and S0001 and Atp5me and Atp5mc3 and Gm4853 and Atp5mf and Atp5pf or Gm4853 and Nsf and S0001 and Atp5pb and Atp5pf and Atp5mf and Atp5me and Atp5mc3 or Gm4853 and Nsf and Gm10039 and Atp5mf and S0001 and Atp5pf and Atp5me and Atp5pb or Nsf and S0001 and Atp5me and Atp5pb and Gm4853 and Gm10231 and Atp5mf and Atp5pf or Nsf and Atp5pf and S0001 and Atp5pb and Atp5me and Gm4853 and Atp5mf and Atp5mc3 or Gm4853 and Nsf and S0001 and Atp5pf and Atp5mf and Atp5pb and Atp5mc3 and Atp5me or Gm4853 and Nsf and S0001 and Atp5pf and Atp5mf and Atp5me and Atp5mc3 and Atp5pb or Gm4853 and Nsf and S0001 and Atp5pb and Gm10231 and Atp5mf and Atp5pf and Atp5me or Gm10231 and Nsf and S0001 and Atp5pf and Atp5me and Atp5pb and Gm4853 and Atp5mf or Gm4853 and Nsf and S0001 and Atp5pf and Atp5mf and Gm10231 and Atp5pb and Atp5me or Atp5mc3 and Nsf and S0001 and Atp5pb and Atp5pf and Atp5me and Gm4853 and Atp5mf or Gm10231 and Nsf and Atp5mf and S0001 and Atp5pb and Atp5me and Gm4853 and Atp5pf or Atp5mc3 and Nsf and S0001 and Atp5pb and Atp5me and Gm4853 and Atp5mf and Atp5pf or Nsf and Atp5mf and Atp5pb and S0001 and Atp5me and Gm10039 and Gm4853 and Atp5pf or Gm4853 and Nsf and S0001 and Atp5mf and Atp5pb and Atp5pf and Atp5me and Gm10039 or Gm4853 and Nsf and Gm10039 and Atp5pb and Atp5mf and S0001 and Atp5pf and Atp5me or Nsf and Atp5pf and Atp5mf and S0001 and Atp5me and Atp5mc3 and Atp5pb and Gm4853 or Gm10231 and Nsf and Atp5mf and Atp5pb and S0001 and Atp5me and Gm4853 and Atp5pf or Gm4853 and Nsf and Atp5pb and S0001 and Atp5pf and Atp5mf and Atp5mc3 and Atp5me or Nsf and S0001 and Atp5me and Atp5pb and Gm4853 and Atp5mc3 and Atp5mf and Atp5pf or Nsf and Atp5pf and Atp5pb and S0001 and Atp5me and Gm10039 and Gm4853 and Atp5mf or Nsf and Gm10039 and Atp5mf and Atp5me and Atp5pb and Gm4853 and S0001 and Atp5pf or Gm4853 and Nsf and S0001 and Atp5mf and Atp5pb and Atp5pf and Atp5me and Gm10039 or Gm4853 and Atp5mc3 and Nsf and S0001 and Atp5mf and Atp5pf and Atp5me and Atp5pb or Gm4853 and Nsf and S0001 and Atp5mf and Atp5pb and Atp5pf and Atp5mc3 and Atp5me or Gm4853 and Nsf and S0001 and Gm10039 and Atp5mf and Atp5pb and Atp5pf and Atp5me or Nsf and Atp5mf and Atp5pb and S0001 and Atp5me and Atp5mc3 and Gm4853 and Atp5pf or Nsf and Atp5mf and Atp5pb and S0001 and Atp5me and Gm4853 and Gm10231 and Atp5pf or Gm10231 and Nsf and S0001 and Atp5pb and Atp5me and Gm4853 and Atp5mf and Atp5pf or Gm10231 and Nsf and Atp5mf and S0001 and Atp5me and Atp5pb and Gm4853 and Atp5pf or Gm4853 and Nsf and S0001 and Atp5mf and Atp5pf and Atp5me and Atp5mc3 and Atp5pb or Gm4853 and Atp5mc3 and Nsf and S0001 and Atp5mf and Atp5pf and Atp5me and Atp5pb or Nsf and Atp5mf and S0001 and Atp5me and Atp5pb and Gm4853 and Gm10231 and Atp5pf or Atp5mc3 and Nsf and Atp5pb and S0001 and Atp5me and Gm4853 and Atp5mf and Atp5pf or Nsf and Atp5pb and S0001 and Atp5me and Gm4853 and Atp5mc3 and Atp5mf and Atp5pf or Gm4853 and Nsf and S0001 and Atp5mf and Atp5pb and Atp5pf and Atp5me and Atp5mc3 or Gm4853 and Nsf and Gm10039 and Atp5mf and S0001 and Atp5pb and Atp5pf and Atp5me or Gm10231 and Nsf and Atp5me and Atp5pb and Gm4853 and S0001 and Atp5pf and Atp5mf or Nsf and Atp5pb and S0001 and Atp5pf and Atp5me and Gm4853 and Gm10231 and Atp5mf or Nsf and S0001 and Atp5pb and Atp5me and Gm4853 and Atp5mf and Atp5mc3 and Atp5pf or Gm4853 and Nsf and S0001 and Atp5pb and Atp5pf and Atp5mf and Atp5me and Atp5mc3 or Nsf and Atp5mf and S0001 and Atp5me and Atp5mc3 and Atp5pb and Gm4853 and Atp5pf or Gm4853 and Nsf and Gm10039 and Atp5mf and S0001 and Atp5pf and Atp5me and Atp5pb or Gm4853 and Nsf and Gm10039 and Atp5mf and Atp5pb and S0001 and Atp5pf and Atp5me or Nsf and S0001 and Atp5me and Gm10039 and Atp5pb and Gm4853 and Atp5mf and Atp5pf or Gm4853 and Nsf and S0001 and Atp5mf and Atp5pb and Atp5mc3 and Atp5pf and Atp5me or Atp5mc3 and Nsf and S0001 and Atp5pf and Atp5me and Atp5pb and Gm4853 and Atp5mf or Gm4853 and Nsf and S0001 and Atp5pb and Atp5mf and Atp5pf and Atp5me and Atp5mc3 or Gm4853 and Nsf and S0001 and Gm10039 and Atp5mf and Atp5pb and Atp5pf and Atp5me or Nsf and S0001 and Atp5me and Atp5pb and Gm4853 and Atp5mf and Atp5mc3 and Atp5pf or Gm4853 and Gm10231 and Nsf and S0001 and Atp5mf and Atp5pb and Atp5pf and Atp5me or Gm4853 and Nsf and S0001 and Atp5mf and Atp5pf and Atp5mc3 and Atp5me and Atp5pb or Nsf and Atp5mf and Atp5pb and S0001 and Atp5me and Atp5mc3 and Gm4853 and Atp5pf or Gm4853 and Atp5mc3 and Nsf and S0001 and Atp5pb and Atp5mf and Atp5pf and Atp5me or Nsf and Atp5pb and S0001 and Atp5me and Gm4853 and Gm10231 and Atp5mf and Atp5pf or Gm4853 and Nsf and S0001 and Gm10231 and Atp5pb and Atp5pf and Atp5mf and Atp5me or Nsf and Atp5mf and S0001 and Atp5pf and Atp5me and Atp5pb and Gm4853 and Gm10231 or Nsf and Atp5pf and Atp5mf and S0001 and Atp5me and Gm10039 and Atp5pb and Gm4853 or Atp5mc3 and Nsf and Atp5pf and S0001 and Atp5pb and Atp5me and Gm4853 and Atp5mf or Nsf and Atp5mf and S0001 and Atp5pf and Atp5me and Gm10039 and Atp5pb and Gm4853 or Gm4853 and Nsf and Atp5pb and S0001 and Atp5mf and Atp5pf and Atp5me and Gm10039 or Nsf and Atp5mf and S0001 and Atp5me and Atp5pb and Gm4853 and Atp5pf and Atp5mc3 or Nsf and S0001 and Atp5pb and Atp5me and Gm4853 and Gm10231 and Atp5pf and Atp5mf or Gm4853 and Atp5mc3 and Nsf and S0001 and Atp5pb and Atp5pf and Atp5mf and Atp5me or Gm4853 and Nsf and S0001 and Atp5mf and Atp5pf and Atp5mc3 and Atp5me and Atp5pb or Gm4853 and Gm10231 and Nsf and S0001 and Atp5mf and Atp5pb and Atp5pf and Atp5me or Gm10039 and Nsf and Atp5mf and S0001 and Atp5me and Atp5pb and Gm4853 and Atp5pf or Gm4853 and Nsf and S0001 and Atp5pb and Atp5pf and Atp5mf and Atp5me and Gm10039 or Nsf and Atp5pf and Atp5pb and S0001 and Atp5me and Gm4853 and Atp5mf and Atp5mc3 or Gm4853 and Atp5mc3 and Nsf and S0001 and Atp5pb and Atp5pf and Atp5mf and Atp5me or Nsf and Atp5pf and Atp5mf and Atp5pb and S0001 and Atp5me and Gm4853 and Atp5mc3 or Gm4853 and Gm10231 and Nsf and S0001 and Atp5pf and Atp5mf and Atp5pb and Atp5me or Gm4853 and Nsf and Gm10039 and S0001 and Atp5pf and Atp5mf and Atp5me and Atp5pb or Nsf and S0001 and Atp5pb and Atp5pf and Atp5me and Atp5mc3 and Gm4853 and Atp5mf or Gm4853 and Nsf and S0001 and Gm10231 and Atp5pf and Atp5mf and Atp5me and Atp5pb or Gm4853 and Gm10231 and S0001 and Nsf and Atp5pb and Atp5mf and Atp5pf and Atp5me or Gm4853 and Nsf and S0001 and Gm10231 and Atp5pf and Atp5mf and Atp5me and Atp5pb or Gm4853 and Atp5mc3 and Nsf and S0001 and Atp5mf and Atp5pb and Atp5pf and Atp5me or Gm4853 and Nsf and S0001 and Atp5pf and Atp5mf and Atp5pb and Atp5me and Gm10039 or Gm4853 and Atp5mc3 and Nsf and S0001 and Atp5mf and Atp5pf and Atp5me and Atp5pb or Nsf and Atp5mf and Atp5pb and S0001 and Atp5pf and Atp5me and Gm4853 and Gm10231 or Gm4853 and Nsf and S0001 and Gm10039 and Atp5mf and Atp5pb and Atp5pf and Atp5me or Gm4853 and Gm10231 and Nsf and S0001 and Atp5pf and Atp5mf and Atp5pb and Atp5me or Nsf and Atp5pb and S0001 and Atp5pf and Atp5me and Gm10039 and Gm4853 and Atp5mf or Atp5mc3 and Nsf and Atp5mf and Atp5pb and S0001 and Atp5pf and Atp5me and Gm4853 or Gm4853 and Nsf and S0001 and Atp5mf and Atp5pf and Atp5me and Gm10039 and Atp5pb or Gm4853 and Nsf and S0001 and Atp5mf and Atp5pf and Atp5mc3 and Atp5me and Atp5pb or Gm4853 and Nsf and S0001 and Atp5mf and Atp5pb and Gm10231 and Atp5pf and Atp5me or Nsf and Atp5mf and S0001 and Atp5pb and Atp5me and Atp5mc3 and Gm4853 and Atp5pf or Gm4853 and Nsf and S0001 and Atp5pb and Atp5pf and Atp5mf and Atp5me and Gm10039 or Gm4853 and Nsf and S0001 and Atp5pf and Atp5pb and Atp5mf and Atp5me and Gm10039 or Gm4853 and Nsf and S0001 and Atp5mf and Atp5pb and Atp5pf and Atp5me and Atp5mc3 or Gm10231 and Nsf and S0001 and Atp5me and Atp5pb and Gm4853 and Atp5pf and Atp5mf or Gm4853 and Nsf and S0001 and Gm10039 and Atp5pb and Atp5mf and Atp5pf and Atp5me or Nsf and Atp5mf and Atp5pb and Atp5me and Gm4853 and S0001 and Gm10231 and Atp5pf or Gm4853 and Nsf and S0001 and Gm10039 and Atp5mf and Atp5pb and Atp5pf and Atp5me or Gm4853 and Nsf and S0001 and Atp5pb and Gm10231 and Atp5pf and Atp5mf and Atp5me or Gm10231 and Nsf and Atp5mf and S0001 and Atp5pb and Atp5me and Gm4853 and Atp5pf or Nsf and Atp5mf and S0001 and Atp5pb and Atp5me and Gm4853 and Atp5pf and Atp5mc3 or Gm10231 and Nsf and Atp5mf and S0001 and Atp5me and Atp5pb and Gm4853 and Atp5pf or Gm4853 and Nsf and Gm10039 and Atp5mf and S0001 and Atp5pb and Atp5pf and Atp5me or Nsf and Atp5mf and S0001 and Atp5pf and Atp5me and Atp5pb and Gm4853 and Atp5mc3 or Gm4853 and Nsf and Gm10039 and Atp5mf and S0001 and Atp5pb and Atp5pf and Atp5me or Gm4853 and Gm10231 and Nsf and S0001 and Atp5pb and Atp5mf and Atp5pf and Atp5me or Gm4853 and Nsf and S0001 and Gm10039 and Atp5mf and Atp5pf and Atp5me and Atp5pb or Gm4853 and Nsf and S0001 and Atp5pf and Atp5mf and Atp5pb and Atp5mc3 and Atp5me or Gm4853 and Nsf and S0001 and Atp5pf and Atp5mf and Atp5pb and Atp5me and Atp5mc3 or Gm4853 and Gm10231 and Nsf and S0001 and Atp5mf and Atp5pb and Atp5pf and Atp5me or Gm4853 and Nsf and S0001 and Gm10231 and Atp5pb and Atp5pf and Atp5mf and Atp5me or Gm4853 and Nsf and S0001 and Atp5pb and Gm10231 and Atp5pf and Atp5mf and Atp5me or Nsf and Atp5mf and Atp5pb and S0001 and Atp5me and Gm4853 and Gm10231 and Atp5pf or Gm4853 and Nsf and S0001 and Atp5pb and Atp5pf and Atp5mf and Atp5me and Atp5mc3 or Atp5mc3 and Nsf and Atp5pb and S0001 and Atp5me and Gm4853 and Atp5mf and Atp5pf or Gm4853 and Nsf and S0001 and Atp5mf and Gm10231 and Atp5pf and Atp5me and Atp5pb or Gm4853 and Nsf and Gm10039 and Atp5pf and Atp5mf and S0001 and Atp5me and Atp5pb or Atp5mc3 and Nsf and Atp5mf and S0001 and Atp5pb and Atp5me and Gm4853 and Atp5pf or Gm4853 and Nsf and S0001 and Atp5pf and Atp5mf and Atp5pb and Atp5mc3 and Atp5me or Atp5mc3 and Nsf and Atp5mf and S0001 and Atp5me and Atp5pb and Gm4853 and Atp5pf or Gm4853 and Nsf and S0001 and Atp5pf and Atp5mf and Atp5mc3 and Atp5me and Atp5pb or Gm10231 and Nsf and Atp5mf and Atp5pb and S0001 and Atp5pf and Atp5me and Gm4853 or Gm4853 and Nsf and S0001 and Gm10039 and Atp5mf and Atp5pb and Atp5pf and Atp5me or Gm4853 and Gm10231 and Nsf and S0001 and Atp5pb and Atp5pf and Atp5mf and Atp5me or Nsf and Atp5pb and S0001 and Atp5me and Gm4853 and Atp5mc3 and Atp5mf and Atp5pf or Nsf and S0001 and Atp5pf and Atp5me and Gm10039 and Atp5pb and Gm4853 and Atp5mf or Nsf and Atp5pb and S0001 and Atp5pf and Atp5me and Gm10039 and Gm4853 and Atp5mf or Gm4853 and Nsf and Gm10039 and Atp5mf and Atp5pb and S0001 and Atp5pf and Atp5me or Nsf and Atp5pf and Atp5mf and Atp5pb and S0001 and Atp5me and Gm4853 and Gm10231 or Gm4853 and Nsf and S0001 and Atp5pf and Atp5mf and Atp5me and Atp5mc3 and Atp5pb or Gm10231 and Nsf and Atp5mf and S0001 and Atp5pf and Atp5me and Atp5pb and Gm4853 or Gm4853 and Nsf and S0001 and Atp5mf and Atp5pb and Atp5pf and Atp5me and Gm10039 or Atp5mc3 and Nsf and Atp5pb and S0001 and Atp5me and Gm4853 and Atp5mf and Atp5pf or Atp5mc3 and Nsf and S0001 and Atp5pb and Atp5pf and Atp5me and Gm4853 and Atp5mf or Nsf and Atp5mf and S0001 and Atp5pb and Atp5me and Gm4853 and Gm10231 and Atp5pf or Nsf and Atp5mf and S0001 and Atp5pb and Atp5me and Gm4853 and Gm10231 and Atp5pf or Gm4853 and Nsf and S0001 and Gm10039 and Atp5mf and Atp5pb and Atp5pf and Atp5me or Gm4853 and Nsf and S0001 and Atp5mf and Atp5pb and Atp5pf and Atp5me and Gm10039 or Gm4853 and Nsf and S0001 and Gm10039 and Atp5mf and Atp5pb and Atp5pf and Atp5me or Nsf and Atp5mf and S0001 and Atp5pb and Atp5pf and Atp5me and Gm4853 and Gm10231 or Gm4853 and Nsf and S0001 and Atp5mf and Atp5pf and Atp5me and Atp5mc3 and Atp5pb or Gm4853 and Atp5mc3 and Nsf and S0001 and Atp5pf and Atp5mf and Atp5me and Atp5pb or Nsf and Atp5pf and Atp5mf and Atp5pb and S0001 and Atp5me and Atp5mc3 and Gm4853 or Nsf and Atp5pb and S0001 and Atp5me and Gm4853 and Gm10231 and Atp5mf and Atp5pf or Nsf and S0001 and Atp5pb and Atp5me and Atp5mc3 and Gm4853 and Atp5pf and Atp5mf or Gm4853 and Nsf and S0001 and Atp5mf and Atp5pb and Atp5pf and Atp5me and Gm10039 or Nsf and Atp5mf and Atp5pb and S0001 and Atp5pf and Atp5me and Gm4853 and Atp5mc3 or Atp5mc3 and Nsf and Atp5pf and S0001 and Atp5me and Atp5pb and Gm4853 and Atp5mf or Gm4853 and Nsf and Gm10039 and Atp5pb and S0001 and Atp5pf and Atp5mf and Atp5me or Atp5mc3 and Nsf and Atp5pf and Atp5mf and Atp5pb and S0001 and Atp5me and Gm4853 or Gm4853 and Nsf and Atp5pb and S0001 and Atp5pf and Atp5mc3 and Atp5mf and Atp5me or Gm10231 and Nsf and Atp5pf and S0001 and Atp5pb and Atp5me and Gm4853 and Atp5mf or Gm4853 and Nsf and S0001 and Atp5pf and Atp5mf and Atp5me and Gm10039 and Atp5pb or Gm4853 and Nsf and Gm10039 and S0001 and Atp5pb and Atp5pf and Atp5mf and Atp5me or Gm4853 and Nsf and S0001 and Atp5mf and Atp5pb and Atp5pf and Atp5mc3 and Atp5me or Gm4853 and Nsf and S0001 and Atp5mf and Atp5pb and Atp5pf and Atp5me and Gm10039 or Gm4853 and Atp5mc3 and Nsf and S0001 and Atp5mf and Atp5pb and Atp5pf and Atp5me or Nsf and Atp5pf and Atp5pb and S0001 and Atp5me and Atp5mc3 and Gm4853 and Atp5mf or Gm4853 and Nsf and S0001 and Atp5mf and Gm10231 and Atp5pf and Atp5me and Atp5pb or Gm4853 and Nsf and S0001 and Atp5mf and Atp5pb and Gm10231 and Atp5pf and Atp5me or Atp5mc3 and Nsf and S0001 and Atp5pb and Atp5me and Gm4853 and Atp5mf and Atp5pf or Gm4853 and Nsf and S0001 and Atp5pf and Gm10231 and Atp5pb and Atp5mf and Atp5me or Gm4853 and Nsf and Atp5pb and S0001 and Atp5mf and Atp5pf and Atp5me and Gm10039 or Gm4853 and Nsf and S0001 and Atp5pf and Atp5mf and Atp5pb and Atp5me and Atp5mc3 or Gm10231 and Nsf and S0001 and Atp5pb and Atp5pf and Atp5me and Gm4853 and Atp5mf or Nsf and S0001 and Atp5me and Gm10039 and Atp5pb and Gm4853 and Atp5mf and Atp5pf or Gm4853 and Nsf and S0001 and Atp5pf and Atp5mf and Atp5me and Gm10039 and Atp5pb or Gm4853 and Gm10231 and Nsf and S0001 and Atp5mf and Atp5pf and Atp5me and Atp5pb or Gm4853 and Nsf and S0001 and Atp5mf and Atp5pf and Atp5me and Atp5mc3 and Atp5pb or Nsf and Atp5mf and S0001 and Atp5pb and Atp5pf and Atp5me and Gm10039 and Gm4853 or Gm10231 and Nsf and Atp5pb and S0001 and Atp5me and Gm4853 and Atp5mf and Atp5pf or Gm4853 and Nsf and S0001 and Gm10039 and Atp5pf and Atp5pb and Atp5mf and Atp5me or Nsf and Atp5mf and S0001 and Atp5pb and Atp5me and Atp5mc3 and Gm4853 and Atp5pf or Nsf and Atp5pb and S0001 and Atp5pf and Atp5me and Gm4853 and Gm10231 and Atp5mf or Atp5mc3 and Nsf and Atp5mf and Atp5pb and S0001 and Atp5me and Gm4853 and Atp5pf or Atp5mc3 and Nsf and Atp5mf and S0001 and Atp5me and Atp5pb and Gm4853 and Atp5pf or Nsf and S0001 and Atp5pb and Atp5me and Gm4853 and Atp5mf and Atp5mc3 and Atp5pf or Gm4853 and Nsf and S0001 and Atp5pb and Atp5mf and Gm10231 and Atp5pf and Atp5me or Gm4853 and Nsf and S0001 and Atp5pf and Atp5pb and Atp5mf and Atp5me and Gm10039 or Nsf and Atp5pb and S0001 and Atp5pf and Atp5me and Gm4853 and Atp5mf and Atp5mc3 or Gm4853 and Nsf and S0001 and Atp5mf and Atp5mc3 and Atp5pf and Atp5me and Atp5pb or Gm4853 and Atp5mc3 and Nsf and S0001 and Atp5pf and Atp5pb and Atp5mf and Atp5me or Gm4853 and Nsf and Gm10039 and Atp5pf and Atp5mf and S0001 and Atp5pb and Atp5me or Gm4853 and Nsf and S0001 and Atp5mf and Atp5pb and Atp5pf and Atp5me and Atp5mc3 or Atp5mc3 and Nsf and Atp5mf and S0001 and Atp5pb and Atp5me and Gm4853 and Atp5pf or Nsf and Atp5pf and Atp5mf and Atp5pb and S0001 and Atp5me and Gm10039 and Gm4853 or Nsf and Atp5pb and S0001 and Atp5me and Gm4853 and Gm10231 and Atp5mf and Atp5pf or Gm4853 and Nsf and S0001 and Gm10039 and Atp5pb and Atp5pf and Atp5mf and Atp5me or Gm4853 and Nsf and S0001 and Atp5mf and Atp5pb and Atp5pf and Atp5mc3 and Atp5me or Gm4853 and Nsf and S0001 and Gm10039 and Atp5mf and Atp5pf and Atp5me and Atp5pb or Nsf and S0001 and Atp5pb and Atp5pf and Atp5me and Gm4853 and Gm10231 and Atp5mf or Nsf and Atp5pb and Atp5me and Atp5mc3 and Gm4853 and S0001 and Atp5mf and Atp5pf or Nsf and Atp5mf and S0001 and Atp5pb and Atp5me and Gm10039 and Gm4853 and Atp5pf or Gm10231 and Nsf and Atp5pf and Atp5mf and Atp5pb and S0001 and Atp5me and Gm4853 or Nsf and Atp5mf and S0001 and Atp5pb and Atp5me and Gm10039 and Gm4853 and Atp5pf or Gm4853 and Nsf and S0001 and Atp5pb and Atp5mf and Gm10231 and Atp5pf and Atp5me or Gm4853 and Nsf and S0001 and Atp5pb and Atp5mf and Atp5pf and Atp5me and Gm10039 or Gm4853 and Nsf and S0001 and Atp5pf and Atp5mf and Atp5mc3 and Atp5me and Atp5pb or Gm4853 and Nsf and S0001 and Atp5pb and Atp5pf and Atp5mf and Atp5mc3 and Atp5me or Gm4853 and Gm10231 and Nsf and S0001 and Atp5pf and Atp5mf and Atp5me and Atp5pb or Gm4853 and Nsf and S0001 and Atp5mf and Atp5pf and Atp5me and Atp5mc3 and Atp5pb or Nsf and Atp5mf and Atp5pb and S0001 and Atp5pf and Atp5me and Gm10039 and Gm4853 or Atp5mc3 and Nsf and Atp5pf and

Subsystem: Oxidative Phosphorylation